Peptostreptococcus_stomatis_DSM_17678 (opencobra/cobratoolbox): Glycerophospholipid metabolism (part 2 of 2)
Organism: Peptostreptococcus stomatis DSM 17678
176 reactions and 20 genes.

- H2O + Phosphatidylglycerophosphate (14-methyl-hexadecanoyl, anteiso-C17) => phosphate + Phosphatidylglycerol (14-methyl-hexadecanoyl, anteiso-C17) in the cytosol. anteisoheptadecanoyl-Phosphatidylglycerophosphate phosphohydrolase, encoded by g.2602.peg.1734.
- L-serine + CDP-1,2-dianteisoheptadecanoylglycerol (14-methyl-hexadecanoyl, anteiso-C17) => H+ + CMP + Phosphatidylserine (14-methyl-hexadecanoyl, anteiso-C17) in the cytosol. anteisoheptadecanoyl-CDPdiacylglycerol-serine O-phosphatidyltransferase, encoded by unknown gene.
- H+ + Phosphatidylserine (14-methyl-hexadecanoyl, anteiso-C17) => CO2 + Phosphatidylethanolamine (14-methyl-hexadecanoyl, anteiso-C17) in the cytosol. anteisoheptadecanoyl-phosphatidylserine decarboxylase, encoded by unknown gene.
- H2O + 1,2-dianteisoheptadecanoyl-sn-glycerol 3-phosphate (14-methyl-hexadecanoyl, anteiso-C17) => phosphate + 1,2-Dianteisoheptadecanoyl-sn-glycerol in the cytosol. anteisoheptadecanoyl-phosphatidic acid phosphatase, no gene assigned.
- UDPglucose + 1,2-Dianteisoheptadecanoyl-sn-glycerol <=> H+ + UDP + Monoglucosyl-1,2 dianteisoheptadecanoylglycerol in the cytosol. anteisoheptadecanoyl-UDP-glucosyltransferase (monoglucosyl), encoded by g.2602.peg.378.
- UDPglucose + Monoglucosyl-1,2 dianteisoheptadecanoylglycerol <=> H+ + UDP + Diglucosyl-1,2 dianteisoheptadecanoylglycerol in the cytosol. anteisoheptadecanoyl-UDP-glucosyltransferase (diglucosyl), encoded by g.2602.peg.378.
- ATP + 1,2-Dianteisoheptadecanoyl-sn-glycerol => H+ + ADP + 1,2-dianteisoheptadecanoyl-sn-glycerol 3-phosphate (14-methyl-hexadecanoyl, anteiso-C17) in the cytosol. anteisoheptadecanoyl-Diacylglycerol kinase, encoded by g.2602.peg.1706.
- H+ + fa1coa,Iso-C14:0 CoA Isotetradecanoyl-CoA + Glycerol 3-phosphate => CoA + 1-isotetradecanoyl-sn-glycerol 3-phosphate (12-methyl-tridecanoyl, iso-C14) in the cytosol. isotetradecanoyl-glycerol-3-phosphate O-acyltransferase, encoded by g.2602.peg.345 and g.2602.peg.736.
- fa1coa,Iso-C14:0 CoA Isotetradecanoyl-CoA + 1-isotetradecanoyl-sn-glycerol 3-phosphate (12-methyl-tridecanoyl, iso-C14) => H+ + CoA + 1,2-diisotetradecanoyl-sn-glycerol 3-phosphate (12-methyl-tridecanoyl, iso-C14) in the cytosol. isotetradecanoyl-1-acylglycerol-3-phosphate O-acyltransferase, encoded by g.2602.peg.1312.
- H+ + 1,2-diisotetradecanoyl-sn-glycerol 3-phosphate (12-methyl-tridecanoyl, iso-C14) + CTP => Diphosphate + CDP-1,2-diisotetradecanoylglycerol (12-methyl-tridecanoyl, iso-C14) in the cytosol. isotetradecanoyl-phosphatidate cytidylyltransferase, encoded by g.2602.peg.997.
- CDP-1,2-diisotetradecanoylglycerol (12-methyl-tridecanoyl, iso-C14) + Glycerol 3-phosphate => H+ + CMP + Phosphatidylglycerophosphate (12-methyltridecanoyl, iso-C14) in the cytosol. isotetradecanoyl-CDPdiacylglycerolsn-glycerol-3-phosphate 3-phosphatidyltransferase, encoded by g.2602.peg.765.
- H2O + Phosphatidylglycerophosphate (12-methyltridecanoyl, iso-C14) => phosphate + Phosphatidylglycerol (12-methyltridecanoyl, iso-C14) in the cytosol. isotetradecanoyl-Phosphatidylglycerophosphate phosphohydrolase, encoded by g.2602.peg.1734.
- H+ + fa3coa,Iso-C15:0 CoA Isopentadecanoyl-CoA + Glycerol 3-phosphate => CoA + 1-isopentadecanoyl-sn-glycerol 3-phosphate (13-methyl-tetradecanoyl, iso-C15) in the cytosol. isopentadecanoyl-glycerol-3-phosphate O-acyltransferase, encoded by g.2602.peg.345 and g.2602.peg.736.
- fa3coa,Iso-C15:0 CoA Isopentadecanoyl-CoA + 1-isopentadecanoyl-sn-glycerol 3-phosphate (13-methyl-tetradecanoyl, iso-C15) => H+ + CoA + 1,2-diisopentadecanoyl-sn-glycerol 3-phosphate (13-methyl-tetradecanoyl, iso-C15) in the cytosol. isopentadecanoyl-1-acylglycerol-3-phosphate O-acyltransferase, encoded by g.2602.peg.1312.
- H+ + 1,2-diisopentadecanoyl-sn-glycerol 3-phosphate (13-methyl-tetradecanoyl, iso-C15) + CTP => Diphosphate + CDP-1,2-diisopentadecanoylglycerol (13-methyl-tetradecanoyl, iso-C15) in the cytosol. isopentadecanoyl-phosphatidate cytidylyltransferase, encoded by g.2602.peg.997.
- CDP-1,2-diisopentadecanoylglycerol (13-methyl-tetradecanoyl, iso-C15) + Glycerol 3-phosphate => H+ + CMP + Phosphatidylglycerophosphate (13-methyltetradecanoyl, iso-C15) in the cytosol. isopentadecanoyl-CDPdiacylglycerolsn-glycerol-3-phosphate 3-phosphatidyltransferase, encoded by g.2602.peg.765.
- H2O + Phosphatidylglycerophosphate (13-methyltetradecanoyl, iso-C15) => phosphate + Phosphatidylglycerol (13-methyltetradecanoyl, iso-C15) in the cytosol. isopentadecanoyl-Phosphatidylglycerophosphate phosphohydrolase, encoded by g.2602.peg.1734.
- H+ + fa6coa,Iso-C16:0 CoA Isohexadecanoyl-CoA + Glycerol 3-phosphate => CoA + 1-isohexadecanoyl-sn-glycerol 3-phosphate (14-methyl-pentadecanoyl, iso-C16) in the cytosol. isohexadecanoyl-glycerol-3-phosphate O-acyltransferase, encoded by g.2602.peg.736 and g.2602.peg.345.
- fa6coa,Iso-C16:0 CoA Isohexadecanoyl-CoA + 1-isohexadecanoyl-sn-glycerol 3-phosphate (14-methyl-pentadecanoyl, iso-C16) => H+ + CoA + 1,2-diisohexadecanoyl-sn-glycerol 3-phosphate (14-methyl-pentadecanoyl, iso-C16) in the cytosol. isohexadecanoyl-1-acylglycerol-3-phosphate O-acyltransferase, encoded by g.2602.peg.1312.
- H+ + 1,2-diisohexadecanoyl-sn-glycerol 3-phosphate (14-methyl-pentadecanoyl, iso-C16) + CTP => Diphosphate + CDP-1,2-diisohexadecanoylglycerol (14-methyl-pentadecanoyl, iso-C16) in the cytosol. isohexadecanoyl-phosphatidate cytidylyltransferase, encoded by g.2602.peg.997.
- CDP-1,2-diisohexadecanoylglycerol (14-methyl-pentadecanoyl, iso-C16) + Glycerol 3-phosphate => H+ + CMP + Phosphatidylglycerophosphate (14-methylpentadecanoyl, iso-C16) in the cytosol. isohexadecanoyl-CDPdiacylglycerolsn-glycerol-3-phosphate 3-phosphatidyltransferase, encoded by g.2602.peg.765.
- H2O + Phosphatidylglycerophosphate (14-methylpentadecanoyl, iso-C16) => phosphate + Phosphatidylglycerol (14-methylpentadecanoyl, iso-C16) in the cytosol. isohexadecanoyl-Phosphatidylglycerophosphate phosphohydrolase, encoded by g.2602.peg.1734.
- fa11coa, Iso-C17:0 CoA Isoheptadecanoyl-CoA + Glycerol 3-phosphate => CoA + 1-isoheptadecanoyl-sn-glycerol 3-phosphate (15-methyl-hexadecanoyl, iso-C17) in the cytosol. isoheptadecanoyl-glycerol-3-phosphate O-acyltransferase, encoded by g.2602.peg.736 and g.2602.peg.345.
- fa11coa, Iso-C17:0 CoA Isoheptadecanoyl-CoA + 1-isoheptadecanoyl-sn-glycerol 3-phosphate (15-methyl-hexadecanoyl, iso-C17) => CoA + 1,2-diisoheptadecanoyl-sn-glycerol 3-phosphate (15-methyl-hexadecanoyl, iso-C17) in the cytosol. isoheptadecanoyl-1-acylglycerol-3-phosphate O-acyltransferase, encoded by g.2602.peg.1312.
- H+ + 1,2-diisoheptadecanoyl-sn-glycerol 3-phosphate (15-methyl-hexadecanoyl, iso-C17) + CTP => Diphosphate + CDP-1,2-diisoheptadecanoylglycerol (15-methyl-hexadecanoyl, iso-C17) in the cytosol. isoheptadecanoyl-phosphatidate cytidylyltransferase, encoded by g.2602.peg.997.
- CDP-1,2-diisoheptadecanoylglycerol (15-methyl-hexadecanoyl, iso-C17) + Glycerol 3-phosphate => H+ + CMP + Phosphatidylglycerophosphate (15-methyl-hexadecanoyl, iso-C17) in the cytosol. isoheptadecanoyl-CDPdiacylglycerolsn-glycerol-3-phosphate 3-phosphatidyltransferase, encoded by g.2602.peg.765.
- H2O + Phosphatidylglycerophosphate (15-methyl-hexadecanoyl, iso-C17) => phosphate + Phosphatidylglycerol (15-methyl-hexadecanoyl, iso-C17) in the cytosol. isoheptadecanoyl-Phosphatidylglycerophosphate phosphohydrolase, encoded by g.2602.peg.1734.
- L-serine + CDP-1,2-diisoheptadecanoylglycerol (15-methyl-hexadecanoyl, iso-C17) => H+ + CMP + Phosphatidylserine (15-methyl-hexadecanoyl, iso-C17) in the cytosol. isoheptadecanoyl-CDPdiacylglycerol-serine O-phosphatidyltransferase, encoded by unknown gene.
- H+ + Phosphatidylserine (15-methyl-hexadecanoyl, iso-C17) => CO2 + Phosphatidylethanolamine (15-methyl-hexadecanoyl, iso-C17) in the cytosol. isoheptadecanoyl-phosphatidylserine decarboxylase, encoded by unknown gene.
- H2O + 1,2-diisoheptadecanoyl-sn-glycerol 3-phosphate (15-methyl-hexadecanoyl, iso-C17) => phosphate + 1,2-Diisoheptadecanoyl-sn-glycerol in the cytosol. isoheptadecanoyl-phosphatidic acid phosphatase, no gene assigned.
- ATP + 1,2-Diisoheptadecanoyl-sn-glycerol => H+ + ADP + 1,2-diisoheptadecanoyl-sn-glycerol 3-phosphate (15-methyl-hexadecanoyl, iso-C17) in the cytosol. isoheptadecanoyl-Diacylglycerol kinase, encoded by g.2602.peg.1706.
- H+ + CTP + Glycerol 3-phosphate => Diphosphate + CDPglycerol in the cytosol. glycerol-3-phosphate cytidylyltransferase (EC 2.7.7.39), encoded by unknown gene.
- L-serine + CDP-1,2-ditetradecanoylglycerol => H+ + CMP + phosphatidylserine (ditetradecanoyl, n-C14:0) in the cytosol. Phosphatidylserine syntase (n-C14:0), no gene assigned.
- H+ + phosphatidylserine (ditetradecanoyl, n-C14:0) => CO2 + phosphatidylethanolamine (ditetradecanoyl, n-C14:0) in the cytosol. Phosphatidylserine decarboxylase (n-C14:0), no gene assigned.
- UDPglucose + 1,2-Dianteisopentadecanoyl-sn-glycerol <=> H+ + UDP + Monoglucosyl-1,2 dianteisopentadecanoylglycerol in the cytosol. anteisopentadecanoyl-UDP-glucosyltransferase (monoglucosyl), encoded by g.2602.peg.378.
- UDPglucose + Monoglucosyl-1,2 dianteisopentadecanoylglycerol <=> H+ + UDP + Diglucosyl-1,2 dianteisopentadecanoylglycerol in the cytosol. anteisopentadecanoyl-UDP-glucosyltransferase (diglucosyl), encoded by g.2602.peg.378.
- H2O + 2,3,4,5-Tetrahydrodipicolinate + Acetyl-CoA <=> CoA + N Acetyl L 2 amino 6 oxopimelate in the cytosol. apolipoprotein N acyl transferase, encoded by g.2602.peg.1236.
- ATP + 1,2-Diacyl-sn-glycerol (didodecanoyl, n-C12:0) => H+ + ADP + 1,2-didodecanoyl-sn-glycerol 3-phosphate in the cytosol. diacylglycerol kinase (n-C12:0), encoded by g.2602.peg.1706.
- ATP + 1,2-Diacyl-sn-glycerol (ditetradecanoyl, n-C14:0) => H+ + ADP + 1,2-ditetradecanoyl-sn-glycerol 3-phosphate in the cytosol. diacylglycerol kinase (n-C14:0), encoded by g.2602.peg.1706.
- ATP + 1,2-Diacyl-sn-glycerol (ditetradec-7-enoyl, n-C14:1) => H+ + ADP + 1,2-ditetradec-7-enoyl-sn-glycerol 3-phosphate in the cytosol. diacylglycerol kinase (n-C14:1), encoded by g.2602.peg.1706.
- ATP + 1,2-Diacyl-sn-glycerol (dihexadecanoyl, n-C16:0) => H+ + ADP + 1,2-dihexadecanoyl-sn-glycerol 3-phosphate in the cytosol. diacylglycerol kinase (n-C16:0) (EC 2.7.1.107), encoded by g.2602.peg.1706.
- ATP + 1,2-Diacyl-sn-glycerol (dihexadec-9-enoyl, n-C16:1) => H+ + ADP + 1,2-dihexadec-9-enoyl-sn-glycerol 3-phosphate in the cytosol. diacylglycerol kinase (n-C16:1), encoded by g.2602.peg.1706.
- ATP + 1,2-Diacyl-sn-glycerol (dioctadec-11-enoyl, n-C18:1) => H+ + ADP + 1,2-dioctadec-11-enoyl-sn-glycerol 3-phosphate in the cytosol. diacylglycerol kinase (n-C18:1), encoded by g.2602.peg.1706.
- H2O + sn-Glycero-3-phosphocholine => H+ + Choline + Glycerol 3-phosphate in the cytosol. Glycerophosphodiester phosphodiesterase (Glycerophosphocholine) (EC 3.1.4.2, 3.1.4.46), encoded by g.2602.peg.331 or g.2602.peg.1729.
- ATP + 1,2-Dianteisopentadecanoyl-sn-glycerol => H+ + ADP + 1,2-dianteisopentadecanoyl-sn-glycerol 3-phosphate (12-methyl-tetradecanoyl, anteiso-C15) in the cytosol. anteisopentadecanoyl-Diacylglycerol kinase, encoded by g.2602.peg.1706.
- ATP + 1,2-Diisohexadecanoyl-sn-glycerol => H+ + ADP + 1,2-diisohexadecanoyl-sn-glycerol 3-phosphate (14-methyl-pentadecanoyl, iso-C16) in the cytosol. isohexadecanoyl-Diacylglycerol kinase, encoded by g.2602.peg.1706.
- ATP + 1,2-Diisopentadecanoyl-sn-glycerol => H+ + ADP + 1,2-diisopentadecanoyl-sn-glycerol 3-phosphate (13-methyl-tetradecanoyl, iso-C15) in the cytosol. isopentadecanoyl-Diacylglycerol kinase, encoded by g.2602.peg.1706.
- ATP + 1,2-Diisotetradecanoyl-sn-glycerol => H+ + ADP + 1,2-diisotetradecanoyl-sn-glycerol 3-phosphate (12-methyl-tridecanoyl, iso-C14) in the cytosol. isotetradecanoyl-Diacylglycerol kinase, encoded by g.2602.peg.1706.
- H2O + 1-Acyl-sn-glycero-3-phosphoethanolamine (n-C12:0) => H+ + laurate + sn-Glycero-3-phosphoethanolamine in the cytosol. Lysophospholipase L1 (2-acylglycerophosphoethanolamine, n-C12:0), encoded by g.2602.peg.1261.
- H2O + sn-Glycero-3-phosphoethanolamine => H+ + Ethanolamine + Glycerol 3-phosphate in the cytosol. Glycerophosphodiester phosphodiesterase (Glycerophosphoethanolamine) (EC 3.1.4.2, 3.1.4.46), encoded by g.2602.peg.1729 or g.2602.peg.331.
- H2O + 1-Acyl-sn-glycero-3-phosphoethanolamine (n-C14:0) => H+ + sn-Glycero-3-phosphoethanolamine + tetradecanoate (n-C14:0) in the cytosol. Lysophospholipase L1 (2-acylglycerophosphoethanolamine, n-C14:0), encoded by g.2602.peg.1261.
- H2O + 1-Acyl-sn-glycero-3-phosphoethanolamine (n-C14:1) => H+ + sn-Glycero-3-phosphoethanolamine + tetradecenoate (n-C14:1) in the cytosol. Lysophospholipase L1 (2-acylglycerophosphoethanolamine, n-C14:1), encoded by g.2602.peg.1261.
- H2O + 1-Acyl-sn-glycero-3-phosphoethanolamine (n-C16:0) => H+ + sn-Glycero-3-phosphoethanolamine + Hexadecanoate (n-C16:0) in the cytosol. Lysophospholipase L1 (2-acylglycerophosphoethanolamine, n-C16:0), encoded by g.2602.peg.1261.
- H2O + 1-Acyl-sn-glycero-3-phosphoethanolamine (n-C16:1) => H+ + sn-Glycero-3-phosphoethanolamine + Hexadecenoate (n-C16:1) in the cytosol. Lysophospholipase L1 (2-acylglycerophosphoethanolamine, n-C16:1), encoded by g.2602.peg.1261.
- H2O + 1-Acyl-sn-glycero-3-phosphoethanolamine (n-C18:0) => H+ + octadecanoate (n-C18:0) + sn-Glycero-3-phosphoethanolamine in the cytosol. Lysophospholipase L1 (2-acylglycerophosphoethanolamine, n-C18:0), encoded by g.2602.peg.1261.
- H2O + 1-Acyl-sn-glycero-3-phosphoethanolamine (n-C18:1) => H+ + sn-Glycero-3-phosphoethanolamine + octadecenoate (n-C18:1) in the cytosol. Lysophospholipase L1 (2-acylglycerophosphoethanolamine, n-C18:1), encoded by g.2602.peg.1261.
- H2O + 1-Acyl-sn-glycero-3-phosphoglycerol (n-C12:0) => H+ + laurate + Glycerophosphoglycerol in the cytosol. Lysophospholipase L1 (2-acylglycerophosphoglycerol, n-C12:0), encoded by g.2602.peg.1261.
- H2O + Glycerophosphoglycerol => H+ + Glycerol + Glycerol 3-phosphate in the cytosol. Glycerophosphodiester phosphodiesterase (Glycerophosphoglycerol) (EC 3.1.4.46), encoded by g.2602.peg.331 or g.2602.peg.1729.
- H2O + 1-Acyl-sn-glycero-3-phosphoglycerol (n-C14:0) => H+ + Glycerophosphoglycerol + tetradecanoate (n-C14:0) in the cytosol. Lysophospholipase L1 (2-acylglycerophosphoglycerol, n-C14:0), encoded by g.2602.peg.1261.
- H2O + 1-Acyl-sn-glycero-3-phosphoglycerol (n-C14:1) => H+ + Glycerophosphoglycerol + tetradecenoate (n-C14:1) in the cytosol. Lysophospholipase L1 (2-acylglycerophosphoglycerol, n-C14:1), encoded by g.2602.peg.1261.
- H2O + 1-Acyl-sn-glycero-3-phosphoglycerol (n-C16:0) => H+ + Glycerophosphoglycerol + Hexadecanoate (n-C16:0) in the cytosol. Lysophospholipase L1 (2-acylglycerophosphoglycerol, n-C16:0), encoded by g.2602.peg.1261.
- H2O + 1-Acyl-sn-glycero-3-phosphoglycerol (n-C16:1) => H+ + Glycerophosphoglycerol + Hexadecenoate (n-C16:1) in the cytosol. Lysophospholipase L1 (2-acylglycerophosphoglycerol, n-C16:1), encoded by g.2602.peg.1261.
- H2O + 1-Acyl-sn-glycero-3-phosphoglycerol (n-C18:0) => H+ + octadecanoate (n-C18:0) + Glycerophosphoglycerol in the cytosol. Lysophospholipase L1 (2-acylglycerophosphoglycerol, n-C18:0), encoded by g.2602.peg.1261.
- H2O + 1-Acyl-sn-glycero-3-phosphoglycerol (n-C18:1) => H+ + Glycerophosphoglycerol + octadecenoate (n-C18:1) in the cytosol. Lysophospholipase L1 (2-acylglycerophosphoglycerol, n-C18:1), encoded by g.2602.peg.1261.
- H2O + 2-dodecanoyl-sn-glycerol 3-phosphate => 2 H+ + laurate + Glycerol 3-phosphate in the cytosol. Lysophospholipase L2 (2-acylglycerophosphotidate, n-C12:0) (EC 3.1.1.5), encoded by g.2602.peg.1261.
- H2O + 2-tetradecanoyl-sn-glycerol 3-phosphate => 2 H+ + Glycerol 3-phosphate + tetradecanoate (n-C14:0) in the cytosol. Lysophospholipase L2 (2-acylglycerophosphotidate, n-C14:0) (EC 3.1.1.5), encoded by g.2602.peg.1261.
- H2O + 2-tetradec-7-enoyl-sn-glycerol 3-phosphate => 2 H+ + Glycerol 3-phosphate + tetradecenoate (n-C14:1) in the cytosol. Lysophospholipase L2 (2-acylglycerophosphotidate, n-C14:1) (EC 3.1.1.5), encoded by g.2602.peg.1261.
- H2O + 2-hexadecanoyl-sn-glycerol 3-phosphate => 2 H+ + Glycerol 3-phosphate + Hexadecanoate (n-C16:0) in the cytosol. Lysophospholipase L2 (2-acylglycerophosphotidate, n-C16:0) (EC 3.1.1.5), encoded by g.2602.peg.1261.
- H2O + 2-hexadec-9-enoyl-sn-glycerol 3-phosphate => 2 H+ + Glycerol 3-phosphate + Hexadecenoate (n-C16:1) in the cytosol. Lysophospholipase L2 (2-acylglycerophosphotidate, n-C16:1), encoded by g.2602.peg.1261.
- H2O + 2-octadecanoyl-sn-glycerol 3-phosphate => 2 H+ + octadecanoate (n-C18:0) + Glycerol 3-phosphate in the cytosol. Lysophospholipase L2 (2-acylglycerophosphotidate, n-C18:0) (EC 3.1.1.5), encoded by g.2602.peg.1261.
- H2O + 2-octadec-11-enoyl-sn-glycerol 3-phosphate => 2 H+ + Glycerol 3-phosphate + octadecenoate (n-C18:1) in the cytosol. Lysophospholipase L2 (2-acylglycerophosphotidate, n-C18:1), encoded by g.2602.peg.1261.
- H2O + 2-Acyl-sn-glycero-3-phosphoethanolamine (n-C12:0) => H+ + laurate + sn-Glycero-3-phosphoethanolamine in the cytosol. Lysophospholipase L2 (2-acylglycerophosphoethanolamine, n-C12:0), encoded by g.2602.peg.1261.
- H2O + 2-Acyl-sn-glycero-3-phosphoethanolamine (n-C14:0) => H+ + sn-Glycero-3-phosphoethanolamine + tetradecanoate (n-C14:0) in the cytosol. Lysophospholipase L2 (2-acylglycerophosphoethanolamine, n-C14:0), encoded by g.2602.peg.1261.
- H2O + 2-Acyl-sn-glycero-3-phosphoethanolamine (n-C14:1) => H+ + sn-Glycero-3-phosphoethanolamine + tetradecenoate (n-C14:1) in the cytosol. Lysophospholipase L2 (2-acylglycerophosphoethanolamine, n-C14:1), encoded by g.2602.peg.1261.
- H2O + 2-Acyl-sn-glycero-3-phosphoethanolamine (n-C16:0) => H+ + sn-Glycero-3-phosphoethanolamine + Hexadecanoate (n-C16:0) in the cytosol. Lysophospholipase L2 (2-acylglycerophosphoethanolamine, n-C16:0) (EC 3.1.1.5), encoded by g.2602.peg.1261.
- H2O + 2-Acyl-sn-glycero-3-phosphoethanolamine (n-C16:1) => H+ + sn-Glycero-3-phosphoethanolamine + Hexadecenoate (n-C16:1) in the cytosol. Lysophospholipase L2 (2-acylglycerophosphoethanolamine, n-C16:1), encoded by g.2602.peg.1261.
- H2O + 2-Acyl-sn-glycero-3-phosphoethanolamine (n-C18:0) => H+ + octadecanoate (n-C18:0) + sn-Glycero-3-phosphoethanolamine in the cytosol. Lysophospholipase L2 (2-acylglycerophosphoethanolamine, n-C18:0) (EC 3.1.1.5), encoded by g.2602.peg.1261.
- H2O + 2-Acyl-sn-glycero-3-phosphoethanolamine (n-C18:1) => H+ + sn-Glycero-3-phosphoethanolamine + octadecenoate (n-C18:1) in the cytosol. Lysophospholipase L2 (2-acylglycerophosphoethanolamine, n-C18:1), encoded by g.2602.peg.1261.
- H2O + 2-Acyl-sn-glycero-3-phosphoglycerol (n-C12:0) => H+ + laurate + Glycerophosphoglycerol in the cytosol. Lysophospholipase L2 (2-acylglycerophosphoglycerol, n-C12:0), encoded by g.2602.peg.1261.
- H2O + 2-Acyl-sn-glycero-3-phosphoglycerol (n-C14:0) => H+ + Glycerophosphoglycerol + tetradecanoate (n-C14:0) in the cytosol. Lysophospholipase L2 (2-acylglycerophosphoglycerol, n-C14:0), encoded by g.2602.peg.1261.
- H2O + 2-Acyl-sn-glycero-3-phosphoglycerol (n-C14:1) => H+ + Glycerophosphoglycerol + tetradecenoate (n-C14:1) in the cytosol. Lysophospholipase L2 (2-acylglycerophosphoglycerol, n-C14:1), encoded by g.2602.peg.1261.
- H2O + 2-Acyl-sn-glycero-3-phosphoglycerol (n-C16:0) => H+ + Glycerophosphoglycerol + Hexadecanoate (n-C16:0) in the cytosol. Lysophospholipase L2 (2-acylglycerophosphoglycerol, n-C16:0), encoded by g.2602.peg.1261.
- H2O + 2-Acyl-sn-glycero-3-phosphoglycerol (n-C16:1) => H+ + Glycerophosphoglycerol + Hexadecenoate (n-C16:1) in the cytosol. Lysophospholipase L2 (2-acylglycerophosphoglycerol, n-C16:1), encoded by g.2602.peg.1261.
- H2O + 2-Acyl-sn-glycero-3-phosphoglycerol (n-C18:0) => H+ + octadecanoate (n-C18:0) + Glycerophosphoglycerol in the cytosol. Lysophospholipase L2 (2-acylglycerophosphoglycerol, n-C18:0), encoded by g.2602.peg.1261.
- H2O + 2-Acyl-sn-glycero-3-phosphoglycerol (n-C18:1) => H+ + Glycerophosphoglycerol + octadecenoate (n-C18:1) in the cytosol. Lysophospholipase L2 (2-acylglycerophosphoglycerol, n-C18:1), encoded by g.2602.peg.1261.
- H+ + CTP + O-phosphonatoethanaminium(1-) => Diphosphate + CDP-ethanolamine(1-) in the cytosol. phosphoethanolamine cytidyltransferase (EC 2.7.7.14), encoded by g.2602.peg.1062.